CMP-legionaminate biosynthesis I in an organism or community that the file does not name
Subsystem of GCA_002925905.1 (dienerlab/2026_strain_course), a genome-scale metabolic model of an organism or community that the file does not name. It holds 3 reactions and 2 genes.

1. L-glutamine:D-fructose-6-phosphate isomerase (deaminating), EC 2.6.1.16
   L-Glutamine + D-fructose-6-phosphate <=> L-Glutamate + D-Glucosamine phosphate  (cytosol)
   Genes: PRDB01000001_1_237

2. L-glutamine:D-fructose-6-phosphate isomerase (deaminating), EC 2.6.1.16
   L-Glutamine + 6-O-phosphonato-beta-D-fructofuranose <=> L-Glutamate + D-Glucosamine phosphate  (cytosol)
   Genes: PRDB01000001_1_237

3. D-Glucosamine 1-phosphate 1,6-phosphomutase, EC 5.4.2.10
   D-Glucosamine1-phosphate <=> D-Glucosamine phosphate  (cytosol)
   Genes: PRDB01000004_1_224

Genes: PRDB01000001_1_237, PRDB01000004_1_224